Cardiolipin Biosynthesis CL(18:1(9Z)/20:4(5Z,8Z,11Z,14Z)/20:3(11Z,14Z,17Z)/22:6(4Z,7Z,10Z,13Z,16Z,19Z)) (SMP0654536)

Organism: Rattus norvegicus
Category: Metabolite Pathway / Metabolic

Summary
Cardiolipin (CL) is an important component of the inner mitochondrial membrane where it constitutes about 20% of the total lipid composition. It is essential for the optimal function of numerous enzymes that are involved in mitochondrial energy metabolism (Wikipedia). Cardiolipin biosynthesis occurs mainly in the mitochondria, but there also exists an alternative synthesis route for CDP-diacylglycerol that takes place in the endoplasmic reticulum. This second route may supplement this pathway. All membrane-localized enzymes are coloured dark green in the image. First, dihydroxyacetone phosphate (or glycerone phosphate) from glycolysis is used by the cytosolic enzyme glycerol-3-phosphate dehydrogenase [NAD(+)] to synthesize sn-glycerol 3-phosphate. Second, the mitochondrial outer membrane enzyme glycerol-3-phosphate acyltransferase esterifies an acyl-group to the sn-1 position of sn-glycerol 3-phosphate to form 1-acyl-sn-glycerol 3-phosphate (lysophosphatidic acid or LPA). Third, the enzyme 1-acyl-sn-glycerol-3-phosphate acyltransferase converts LPA into phosphatidic acid (PA or 1,2-diacyl-sn-glycerol 3-phosphate) by esterifying an acyl-group to the sn-2 position of the glycerol backbone. PA is then transferred to the inner mitochondrial membrane to continue cardiolipin synthesis. Fourth, magnesium-dependent phosphatidate cytidylyltransferase catalyzes the conversion of PA into CDP-diacylglycerol. Fifth, CDP-diacylglycerol--glycerol-3-phosphate 3-phosphatidyltransferase synthesizes phosphatidylglycerophosphate (PGP). Sixth, phosphatidylglycerophosphatase and protein-tyrosine phosphatase dephosphorylates PGP to form phosphatidylglycerol (PG). Last, cardiolipin synthase catalyzes the synthesis of cardiolipin by transferring a phosphatidyl group from a second CDP-diacylglycerol to PG. It requires a divalent metal cation cofactor.

References
PMID 15057822, PMID 22673903, PMID 15489334, PMID 15632090